Aminoacyl-tRNA biosynthesis in Pseudanabaena sp. PCC 7367
Subsystem of Path2Models BMID000000142781, a genome-scale metabolic model of Pseudanabaena sp. PCC 7367. It holds 23 reactions and 26 genes.
The model assigns no subsystems; reactions are grouped by the KEGG pathway of their KEGG reaction, so a group may be only a fragment of its pathway. Arrows are two-way because the pipeline did not curate directions.

- (6S)-5,6,7,8-tetrahydrofolate + N-formylmethionyl-tRNA(fMet) ⇌ 10-formyltetrahydrofolate(2-) + Met-tRNA(Met) in the intracellular. 10-Formyltetrahydrofolate:L-methionyl-tRNA N-formyltransferase (EC 2.1.2.9), encoded by Pse7367_1394 or Pse7367_2710. KEGG R03940.
- H(+) + diphosphate(3-) + AMP + Met-tRNA(Met) ⇌ ATP + L-methionine zwitterion + tRNA(Met) in the intracellular. L-Methionine:tRNAMet ligase (AMP-forming) (EC 6.1.1.10), encoded by Pse7367_2652. KEGG R03659.
- H(+) + ATP + L-cysteine zwitterion + tRNA(Cys) ⇌ diphosphate(3-) + AMP + L-cysteinyl-tRNA(Cys) in the intracellular. L-Cysteine:tRNA(Cys) ligase (AMP-forming) (EC 6.1.1.16), encoded by Pse7367_1931. KEGG R03650.
- ATP + L-glutamate + tRNA(Glu) ⇌ diphosphate(3-) + AMP + L-glutamyl-tRNA(Glu) in the intracellular. L-glutamate:tRNA(Glu) ligase (AMP-forming) (EC 6.1.1.17, 6.1.1.24), encoded by Pse7367_0428. KEGG R05578.
- H2O + ATP + L-glutamine zwitterion + L-glutamyl-tRNA(Glu) ⇌ 2 H(+) + ADP + L-glutamate + Gln-tRNA(Gln) + phosphate in the intracellular. Glu-tRNA(Gln):L-glutamine amido-ligase(ADP-forming) (EC 6.3.5.7), encoded by Pse7367_0392 or Pse7367_0505 or Pse7367_2850. KEGG R03905.
- H2O + ATP + L-glutamine zwitterion + L-aspartyl-tRNA(Asn) ⇌ 2 H(+) + ADP + L-glutamate + Asn-tRNA(Asn) + phosphate in the intracellular. Asp-tRNA(Asn):L-glutamine amido-ligase (ADP-forming) (EC 6.3.5.6), encoded by Pse7367_0392 or Pse7367_0505 or Pse7367_2850. KEGG R04212.
- H(+) + diphosphate(3-) + AMP + Asn-tRNA(Asn) ⇌ L-asparagine zwitterion + ATP + tRNA(Asn) in the intracellular. L-Asparagine:tRNA(Asn) ligase (AMP-forming) (EC 6.1.1.22), encoded by Pse7367_2857. KEGG R03648.
- H(+) + diphosphate(3-) + AMP + L-isoleucyl-tRNA(Ile) ⇌ L-isoleucine zwitterion + ATP + tRNA(Ile) in the intracellular. L-Isoleucine:tRNA(Ile) ligase (AMP-forming) (EC 6.1.1.5), encoded by Pse7367_0450. KEGG R03656.
- H(+) + diphosphate(3-) + AMP + L-histidyl-tRNA(His) ⇌ L-histidine zwitterion + ATP + tRNA(His) in the intracellular. L-Histidine:tRNA(His) ligase (AMP-forming) (EC 6.1.1.21), encoded by Pse7367_2913. KEGG R03655.
- H(+) + diphosphate(3-) + AMP + L-phenylalanyl-tRNA(Phe) ⇌ ATP + tRNA(Phe) + L-phenylalanine in the intracellular. L-Phenylalanine:tRNA(Ala) ligase (AMP-forming) (EC 6.1.1.20), encoded by Pse7367_2842 or Pse7367_3419. KEGG R03660.
- 2 H(+) + diphosphate(3-) + AMP + Arg-tRNA(Arg) ⇌ ATP + L-argininium(1+) + tRNA(Arg) in the intracellular. L-Arginine:tRNA(Arg) ligase (AMP-forming) (EC 6.1.1.19), encoded by Pse7367_3223. KEGG R03646.
- H(+) + diphosphate(3-) + AMP + glycyl-tRNA(Gly) ⇌ glycine + ATP + tRNA(Gly) in the intracellular. glycine:tRNA(Gly) ligase (AMP-forming) (EC 6.1.1.14), encoded by Pse7367_2494 or Pse7367_2649. KEGG R03654.
- ATP + L-aspartate(1-) + tRNA(Asp) ⇌ diphosphate(3-) + AMP + L-aspartyl-tRNA(Asn) in the intracellular. L-Aspartate:tRNA(Asp) ligase (AMP-forming) (EC 6.1.1.12, 6.1.1.23), encoded by Pse7367_1505. KEGG R05577.
- H(+) + diphosphate(3-) + AMP + L-seryl-tRNA(Ser) ⇌ ATP + L-serine + tRNA(Ser) in the intracellular. L-Serine:tRNA(Ser) ligase (AMP-forming) (EC 6.1.1.11), encoded by Pse7367_2356. KEGG R03662.
- H(+) + ATP + L-serine + tRNA(Sec) ⇌ diphosphate(3-) + AMP + L-seryl-tRNA(Sec) in the intracellular. L-serine:tRNASec ligase (AMP-forming) (EC 6.1.1.11), encoded by Pse7367_2356. KEGG R08218.
- H(+) + diphosphate(3-) + AMP + L-valyl-tRNA(Val) ⇌ L-valine zwitterion + ATP + tRNA(Val) in the intracellular. L-Valine:tRNAVal ligase (AMP-forming) (EC 6.1.1.9), encoded by Pse7367_0502. KEGG R03665.
- H(+) + diphosphate(3-) + AMP + Ala-tRNA(Ala) ⇌ ATP + L-alanine zwitterion + tRNA(Ala) in the intracellular. L-Alanine:tRNA(Ala) ligase (AMP-forming) (EC 6.1.1.7), encoded by Pse7367_3092. KEGG R03038.
- H(+) + ATP + L-lysinium(1+) + MNXM95609 ⇌ diphosphate(3-) + AMP + L-lysyl-tRNA(Lys) in the intracellular. L-Lysine:tRNALys ligase (AMP-forming) (EC 6.1.1.6), encoded by Pse7367_3638. KEGG R03658.
- H(+) + diphosphate(3-) + AMP + Leu-tRNA(Leu) ⇌ L-leucine zwitterion + ATP + tRNA(Leu) in the intracellular. L-Leucine:tRNA(Leu) ligase (AMP-forming) (EC 6.1.1.4), encoded by Pse7367_0963. KEGG R03657.
- H(+) + diphosphate(3-) + AMP + L-threonyl-tRNA(Thr) ⇌ L-threonine zwitterion + ATP + tRNA(Thr) in the intracellular. L-Threonine:tRNA(Thr) ligase (AMP-forming) (EC 6.1.1.3), encoded by Pse7367_3328. KEGG R03663.
- H(+) + diphosphate(3-) + AMP + L-tryptophyl-tRNA(Trp) ⇌ ATP + tRNA(Trp) + L-tryptophan zwitterion in the intracellular. L-Tryptophan -tRNA(Trp) ligase (AMP-forming) (EC 6.1.1.2), encoded by Pse7367_0002. KEGG R03664.
- H(+) + diphosphate(3-) + AMP + L-tyrosyl-tRNA(Tyr) ⇌ ATP + L-tyrosine zwitterion + tRNA(Tyr) in the intracellular. L-Tyrosine:tRNA(Tyr) ligase (AMP-forming) (EC 6.1.1.1), encoded by Pse7367_2320. KEGG R02918.
- H(+) + diphosphate(3-) + AMP + L-prolyl-tRNA(Pro) ⇌ L-proline + ATP + tRNA(Pro) in the intracellular. L-proline:tRNA(Pro) ligase (AMP-forming) (EC 6.1.1.15), encoded by Pse7367_3047. KEGG R03661.